De Novo Triacylglycerol Biosynthesis TG(i-21:0/18:0/i-14:0) (SMP0104069, PW105109)

Organism: Mus musculus
Category: Metabolic

Reactions and transport:
1. NADH + Dihydroxyacetone phosphate + Hydrogen Ion => NAD + Glycerol 3-phosphate; catalysed by Glycerol-3-phosphate dehydrogenase [NAD(+)], cytoplasmic (Gpd1)
2. Isoheneicosanoyl-CoA + Glycerol 3-phosphate => Coenzyme A + LPA(i-21:0/0:0); catalysed by Glycerol-3-phosphate acyltransferase 1, mitochondrial (Gpam)
3. Transport: LPA(i-21:0/0:0) [Mitochondrial Outer Membrane] => LPA(i-21:0/0:0) [Endoplasmic Reticulum Membrane]
4. Stearoyl-CoA + LPA(i-21:0/0:0) => Coenzyme A + PA(i-21:0/18:0); catalysed by 1-acyl-sn-glycerol-3-phosphate acyltransferase beta (Agpat2)
5. Water + PA(i-21:0/18:0) => DG(i-21:0/18:0/0:0) + Phosphate; catalysed by Phosphatidate phosphatase LPIN1 (Lpin1)
6. DG(i-21:0/18:0/0:0) + Isotetradecanoyl-CoA => Coenzyme A + TG(i-21:0/18:0/i-14:0); catalysed by Diacylglycerol O-acyltransferase 1 (Dgat1)

Linked pathways:
Glycolysis via Dihydroxyacetone phosphate

Proteins:
Diacylglycerol O-acyltransferase 1 (Dgat1, Q9Z2A7); Glycerol-3-phosphate acyltransferase 1, mitochondrial (Gpam, Q61586); Phosphatidate phosphatase LPIN1 (Lpin1, Q91ZP3); 1-acyl-sn-glycerol-3-phosphate acyltransferase beta (Agpat2, Q8K3K7); Glycerol-3-phosphate dehydrogenase [NAD(+)], cytoplasmic (Gpd1, P13707)

Metabolites:
Coenzyme A; DG(i-21:0/18:0/0:0); Dihydroxyacetone phosphate; Glycerol 3-phosphate; Hydrogen Ion; Isoheneicosanoyl-CoA; Isotetradecanoyl-CoA; LPA(i-21:0/0:0); NAD; NADH; PA(i-21:0/18:0); Phosphate; Stearoyl-CoA; TG(i-21:0/18:0/i-14:0); Water

Summary:
A triglyceride (TG, triacylglycerol, TAG, or triacylglyceride) is an ester derived from glycerol and three fatty acids. Triglycerides are the main constituents of body fat in humans and other animals, as well as vegetable fat. They are also present in the blood to enable the bidirectional transference of adipose fat and blood glucose from the liver, and are a major component of human skin oils (Wikipedia). De novo biosynthesis of triglycerides is also known as the phosphatidic acid pathway, and it is mainly associated with the liver and adipose tissue. All membrane-localized enzymes are coloured dark green in the image. First, dihydroxyacetone phosphate (or glycerone phosphate) from glycolysis is used by the cytosolic enzyme glycerol-3-phosphate dehydrogenase [NAD(+)] to synthesize sn-glycerol 3-phosphate. Second, the mitochondrial outer membrane enzyme glycerol-3-phosphate acyltransferase esterifies an acyl-group to the sn-1 position of sn-glycerol 3-phosphate to form 1-acyl-sn-glycerol 3-phosphate (lysophosphatidic acid or LPA). The next three steps are localized to the endoplasmic reticulum membrane. The enzyme 1-acyl-sn-glycerol-3-phosphate acyltransferase converts LPA into phosphatidic acid (1,2-diacyl-sn-glycerol 3-phosphate) by esterifying an acyl-group to the sn-2 position of the glycerol backbone. Next, magnesium-dependent phosphatidate phosphatase catalyzes the conversion of phosphatidic acid into diacylglycerol. Last, the enzyme diacylglycerol O-acyltransferase synthesizes triacylglycerol from diacylglycerol and a fatty acyl-CoA.